One subsystem of Lactobacillus parabrevis strain LMG 11984 (Tjmoutinho/Lactobacillus), a genome-scale metabolic model of Levilactobacillus parabrevis: 8 reactions and 5 genes.
The model file names no subsystems; reactions are grouped by the subsystem or pathway that their identifiers have in BiGG, VMH, KEGG or MetaCyc, so a group may be only a fragment of its pathway.

1. 5,10-methylenetetrahydrofolate:NADP+ oxidoreductase, EC 1.5.1.5
   NADP + 5-10-Methylenetetrahydrofolate ⇌ NADPH + 5-10-Methenyltetrahydrofolate  (cytosol)
   Genes: 357278_._3_._peg_._290 and 357278_._3_._peg_._290

2. 5,10-Methenyltetrahydrofolate 5-hydrolase(decyclizing), EC 3.5.4.9
   H2O + 5-10-Methenyltetrahydrofolate ⇌ H+ + 10-Formyltetrahydrofolate  (cytosol)
   Genes: 357278_._3_._peg_._592 or (357278_._3_._peg_._290 and 357278_._3_._peg_._290)

3. Formate:tetrahydrofolate ligase (ADP-forming), EC 6.3.4.3
   ATP + Formate + Tetrahydrofolate ⇌ ADP + Phosphate + 10-Formyltetrahydrofolate  (cytosol)
   Genes: 357278_._3_._peg_._592

4. 5-Formyltetrahydrofolate:L-glutamate N-formiminotransferase, EC 2.1.2.5
   L-Glutamate + 5-Formyltetrahydrofolate ⇌ H+ + Tetrahydrofolate + N-Formyl-L-glutamate  (cytosol)
   Genes: 357278_._3_._peg_._277

5. 5,6,7,8-Tetrahydrofolate:NADP+ oxidoreductase, EC 1.5.1.3
   NADP + Tetrahydrofolate ⇌ NADPH + H+ + Dihydrofolate  (cytosol)
   Genes: 357278_._3_._peg_._2291

6. Dihydrofolate:NADP+ oxidoreductase, EC 1.5.1.3
   NADP + Dihydrofolate ⇌ NADPH + H+ + Folate  (cytosol)
   Genes: 357278_._3_._peg_._2291

7. 5-Formyltetrahydrofolate cyclo-ligase (ADP-forming), EC 6.3.3.2
   ATP + 5-Formyltetrahydrofolate → ADP + Phosphate + 5-10-Methenyltetrahydrofolate  (cytosol)
   Genes: 357278_._3_._peg_._1543

8. 5-methyltetrahydrofolate:NAD+ oxidoreductase, EC 1.5.1.20
   NADH + H+ + 5-10-Methylenetetrahydrofolate → NAD + 5-Methyltetrahydrofolate  (cytosol)

Subsystem: One carbon pool by folate